Cysteine and methionine metabolism - Aeromonas sp. 1805
KEGG pathway aerz00270
Organism: Aeromonas sp. 1805 (Prokaryotes > Bacteria > other Gammaproteobacteria > Aeromonas)
Derived from the reference map by orthology, which does not show that the pathway is active here.
Class: Metabolism > Amino acid metabolism

Cysteine and methionine are sulfur-containing amino acids. Cysteine is synthesized from serine through different pathways in different organism groups. In bacteria and plants, cysteine is converted from serine (via acetylserine) by transfer of hydrogen sulfide. In animals, methionine-derived homocysteine is used as sulfur source and its condensation product with serine (cystathionine) is converted to cysteine. Cysteine is metabolized to pyruvate in multiple routes. Methionine is an essential amino acid, which animals cannot synthesize. In bacteria and plants, methionine is synthesized from aspartate. S-Adenosylmethionine (SAM), synthesized from methionine and ATP, is a methyl group donor in many important transfer reactions including DNA methylation for regulation of gene expression. SAM may also be used to regenerate methionine in the methionine salvage pathway.

Methionine biosynthesis, aspartate => homoserine => methionine (module M00017, complete in this genome):
Step 1: L-Aspartate => 4-Phospho-L-aspartate. ATP + L-Aspartate <=> ADP + 4-Phospho-L-aspartate (R00480, EC 2.7.2.4). Catalysed by aspartate kinase: E5E96_04075, lysC (E5E96_20580); bifunctional aspartokinase / homoserine dehydrogenase 1: thrA (E5E96_00580); bifunctional aspartokinase / homoserine dehydrogenase 2: E5E96_10225.
Step 2: 4-Phospho-L-aspartate => L-Aspartate 4-semialdehyde. L-Aspartate 4-semialdehyde + Orthophosphate + NADP+ <=> 4-Phospho-L-aspartate + NADPH + H+ (R02291, EC 1.2.1.11). Catalysed by aspartate-semialdehyde dehydrogenase: asd (E5E96_17425), E5E96_21670.
Step 3: L-Aspartate 4-semialdehyde <=> L-Homoserine. L-Homoserine + NAD+ <=> L-Aspartate 4-semialdehyde + NADH + H+ (R01773, EC 1.1.1.3). Catalysed by bifunctional aspartokinase / homoserine dehydrogenase 1: thrA; bifunctional aspartokinase / homoserine dehydrogenase 2: E5E96_10225. Alternatively: L-Homoserine + NADP+ <=> L-Aspartate 4-semialdehyde + NADPH + H+ (R01775, EC 1.1.1.3). Catalysed by bifunctional aspartokinase / homoserine dehydrogenase 1: thrA; bifunctional aspartokinase / homoserine dehydrogenase 2: E5E96_10225.
Step 4: L-Homoserine <=> O-Succinyl-L-homoserine. Succinyl-CoA + L-Homoserine <=> CoA + O-Succinyl-L-homoserine (R01777, EC 2.3.1.46). Catalysed by homoserine O-succinyltransferase/O-acetyltransferase: metA (E5E96_09710).
Step 5: O-Succinyl-L-homoserine => L-Cystathionine. O-Succinyl-L-homoserine + L-Cysteine <=> L-Cystathionine + Succinate (R03260, EC 2.5.1.48). Catalysed by cystathionine gamma-synthase: metB (E5E96_10220).
Step 6: From the product of step 3: L-Homoserine => O-Phospho-L-homoserine. ATP + L-Homoserine <=> ADP + O-Phospho-L-homoserine (R01771, EC 2.7.1.39). Catalysed by homoserine kinase: thrB (E5E96_00575).
Step 7: O-Phospho-L-homoserine => L-Cystathionine. Reaction R13363. No gene is listed for this step.
Step 8: L-Cystathionine => L-Homocysteine. L-Cystathionine + H2O <=> L-Homocysteine + Ammonia + Pyruvate (R01286, EC 4.4.1.13). Catalysed by cysteine-S-conjugate beta-lyase: E5E96_01045, E5E96_14655.
Step 9: L-Homocysteine => L-Methionine. 5-Methyltetrahydrofolate + L-Homocysteine <=> Tetrahydrofolate + L-Methionine (R00946, EC 2.1.1.13). Catalysed by 5-methyltetrahydrofolate--homocysteine methyltransferase: metH (E5E96_09405). Alternatively: 5-Methyltetrahydropteroyltri-L-glutamate + L-Homocysteine <=> Tetrahydropteroyltri-L-glutamate + L-Methionine (R04405, EC 2.1.1.14). Catalysed by 5-methyltetrahydropteroyltriglutamate--homocysteine methyltransferase: metE (E5E96_17480).

Cysteine biosynthesis, serine => cysteine (module M00021, complete in this genome):
Step 1: L-Serine <=> O-Acetyl-L-serine. L-Serine + Acetyl-CoA <=> O-Acetyl-L-serine + CoA (R00586, EC 2.3.1.30). Catalysed by serine O-acetyltransferase: cysE (E5E96_08175).
Step 2: O-Acetyl-L-serine + Hydrogen sulfide => L-Cysteine. O-Acetyl-L-serine + Hydrogen sulfide <=> L-Cysteine + Acetate (R00897, EC 2.5.1.47). Catalysed by cysteine synthase: cysK (E5E96_00680).

Cysteine biosynthesis, methionine => cysteine (module M00609, partly present):
Step 1: L-Methionine => S-Adenosyl-L-methionine. Orthophosphate + Diphosphate + S-Adenosyl-L-methionine <=> ATP + L-Methionine + H2O (R00177, EC 2.5.1.6). Catalysed by S-adenosylmethionine synthetase: E5E96_01120.
Step 2: S-Adenosyl-L-methionine => S-Adenosyl-L-homocysteine. Reaction R10404. No gene is listed for this step.
Step 3: S-Adenosyl-L-homocysteine => S-Ribosyl-L-homocysteine. S-Adenosyl-L-homocysteine + H2O <=> S-Ribosyl-L-homocysteine + Adenine (R00194, EC 3.2.2.9). Catalysed by adenosylhomocysteine nucleosidase: mtnN (E5E96_12130), mtnN (E5E96_16155).
Step 4: S-Ribosyl-L-homocysteine => L-Homocysteine. S-Ribosyl-L-homocysteine <=> (S)-4,5-Dihydroxypentane-2,3-dione + L-Homocysteine (R01291, EC 4.4.1.21). Catalysed by S-ribosylhomocysteine lyase: luxS (E5E96_10790).
Step 5: L-Homocysteine => L-Cystathionine. Reaction R10305. No gene is listed for this step.
Step 6: L-Cystathionine <=> L-Cysteine. Reaction R01001. No gene is listed for this step.

Further reactions:
* S-Adenosylmethioninamine => 5'-Methylthioadenosine. S-Adenosylmethioninamine + Putrescine <=> 5'-Methylthioadenosine + Spermidine (R01920, EC 2.5.1.16). Catalysed by spermidine synthase: E5E96_08620.
* 5'-Methylthioadenosine => 5-Methylthio-D-ribose. 5'-Methylthioadenosine + H2O <=> Adenine + 5-Methylthio-D-ribose (R01401, EC 3.2.2.9). Catalysed by adenosylhomocysteine nucleosidase: mtnN.
* 5'-Methylthioadenosine => S-Methyl-5-thio-D-ribose 1-phosphate. 5'-Methylthioadenosine + Orthophosphate <=> Adenine + S-Methyl-5-thio-D-ribose 1-phosphate (R01402, EC 2.4.2.28). Catalysed by purine-nucleoside/S-methyl-5'-thioadenosine phosphorylase / adenosine deaminase: pgeF (E5E96_06160).
* 4-Methylthio-2-oxobutanoic acid => L-Methionine. 4-Methylthio-2-oxobutanoic acid + L-Glutamate <=> L-Methionine + 2-Oxoglutarate (R07396, EC 2.6.1.57). Catalysed by aromatic-amino-acid transaminase: E5E96_10405.
* S-Adenosyl-L-homocysteine => L-Homocysteine. S-Adenosyl-L-homocysteine + H2O <=> Adenosine + L-Homocysteine (R00192, EC 3.13.2.1). Catalysed by adenosylhomocysteinase: E5E96_15630.
* L-Methionine => Methanethiol. L-Methionine + H2O <=> Methanethiol + Ammonia + 2-Oxobutanoate (R00654, EC 4.4.1.11). Catalysed by methionine-gamma-lyase: E5E96_17435.
* Methanethiol => L-Methionine. O-Acetyl-L-homoserine + Methanethiol <=> L-Methionine + Acetate (R00651, EC 2.5.1.49). Catalysed by O-acetylhomoserine (thiol)-lyase: E5E96_09795.
* L-Homoserine => O-Acetyl-L-homoserine. Acetyl-CoA + L-Homoserine <=> CoA + O-Acetyl-L-homoserine (R01776, EC 2.3.1.31). Catalysed by homoserine O-succinyltransferase/O-acetyltransferase: metA.
* O-Acetyl-L-homoserine => L-Homocysteine. O-Acetyl-L-homoserine + Hydrogen sulfide <=> L-Homocysteine + Acetate (R01287, EC 2.5.1.49). Catalysed by O-acetylhomoserine (thiol)-lyase: E5E96_09795.
* O-Acetyl-L-homoserine => L-Homocysteine. O-Acetyl-L-homoserine + Thiosulfate + Thioredoxin + H+ <=> L-Homocysteine + Sulfite + Thioredoxin disulfide + Acetate (R02026). Catalysed by cystathionine gamma-synthase: metB; O-acetylhomoserine (thiol)-lyase: E5E96_09795.
* O-Acetyl-L-homoserine => L-Cystathionine. O-Acetyl-L-homoserine + L-Cysteine <=> L-Cystathionine + Acetate (R03217, EC 2.5.1.48). Catalysed by cystathionine gamma-synthase: metB.
* O-Succinyl-L-homoserine => 2-Oxobutanoate. O-Succinyl-L-homoserine + H2O <=> 2-Oxobutanoate + Succinate + Ammonia (R00999, EC 2.5.1.48). Catalysed by cystathionine gamma-synthase: metB.
* 2-Oxobutanoate <=> (S)-2-Aminobutanoate. (S)-2-Aminobutanoate + 2-Oxoglutarate <=> 2-Oxobutanoate + L-Glutamate (R10991, EC 2.6.1.42). Catalysed by branched-chain amino acid aminotransferase: E5E96_06785.
* (S)-2-Aminobutanoate => gamma-L-Glutamyl-L-2-aminobutyrate. ATP + L-Glutamate + (S)-2-Aminobutanoate <=> ADP + Orthophosphate + gamma-L-Glutamyl-L-2-aminobutyrate (R10993, EC 6.3.2.2). Catalysed by glutamate---cysteine ligase: E5E96_10900.
* O-Succinyl-L-homoserine => L-Homocysteine. O-Succinyl-L-homoserine + Hydrogen sulfide <=> L-Homocysteine + Succinate (R01288, EC 2.5.1.48). Catalysed by cystathionine gamma-synthase: metB.
* L-Cysteine <=> Pyruvate. L-Cysteine + H2O <=> Hydrogen sulfide + Pyruvate + Ammonia (R00782, EC 4.4.1.13). Catalysed by cysteine-S-conjugate beta-lyase: E5E96_01045, E5E96_14655.
* 3-Sulfino-L-alanine => 3-Sulfinylpyruvate. 3-Sulfino-L-alanine + 2-Oxoglutarate <=> 3-Sulfinylpyruvate + L-Glutamate (R02619, EC 2.6.1.1). Catalysed by aspartate aminotransferase: E5E96_15575.
* L-Cysteine <=> Mercaptopyruvate. L-Cysteine + 2-Oxoglutarate <=> Mercaptopyruvate + Glutamate (R00896, EC 2.6.1.1). Catalysed by aspartate aminotransferase: E5E96_15575.
* L-Cysteate <=> 3-Sulfopyruvate. L-Cysteate + 2-Oxoglutarate <=> 3-Sulfopyruvate + L-Glutamate (R02433, EC 2.6.1.1). Catalysed by aspartate aminotransferase: E5E96_15575.
* L-Cysteine <=> D-Cysteine (R00903, EC 5.1.1.10). Catalysed by amino-acid racemase: E5E96_03450; amino-acid racemase: alr (E5E96_20745).
* L-Cystine => Thiocysteine. L-Cystine + H2O <=> Pyruvate + Ammonia + Thiocysteine (R02408, EC 4.4.1.13). Catalysed by cysteine-S-conjugate beta-lyase: E5E96_01045, E5E96_14655.
* L-Serine => Dehydroalanine. L-Serine <=> Dehydroalanine + H2O (R00590, EC 4.3.1.17). Catalysed by L-serine dehydratase: E5E96_19300, E5E96_19310.
* O-Phospho-L-serine <=> 3-Phosphonooxypyruvate. O-Phospho-L-serine + 2-Oxoglutarate <=> 3-Phosphonooxypyruvate + L-Glutamate (R04173, EC 2.6.1.52). Catalysed by phosphoserine aminotransferase: serC (E5E96_19995).
* 3-Phosphonooxypyruvate <=> 3-Phospho-D-glycerate. 3-Phospho-D-glycerate + NAD+ <=> 3-Phosphonooxypyruvate + NADH + H+ (R01513, EC 1.1.1.95). Catalysed by D-3-phosphoglycerate dehydrogenase / 2-oxoglutarate reductase: serA (E5E96_21915).
* O-Phospho-L-serine => L-Cysteine. O-Phospho-L-serine + Hydrogen sulfide <=> L-Cysteine + Orthophosphate (R07274, EC 2.5.1.47). Catalysed by cysteine synthase: cysK.
* L-Methionine S-oxide => L-Methionine. L-Methionine + Thioredoxin disulfide + H2O <=> L-Methionine S-oxide + Thioredoxin (R02025, EC 1.8.4.14). Catalysed by L-methionine (R)-S-oxide reductase: E5E96_18465.
* (2R)-3-Sulfolactate <=> 3-Sulfopyruvate. (2R)-3-Sulfolactate + NAD+ <=> 3-Sulfopyruvate + NADH + H+ (R07136, EC 1.1.1.37). Catalysed by malate dehydrogenase: mdh (E5E96_10580).

Modules complete in this genome:
* Cysteine biosynthesis, serine => cysteine (M00021)
* Methionine biosynthesis, aspartate => homoserine => methionine (M00017)
